Fatty acid oxidation in Homo sapiens (part 3 of 3)
Subsystem of model_modified (SysBioChalmers/EnzymeConstrained_humanModels), a genome-scale metabolic model of Homo sapiens. It holds 385 reactions and 56 genes.

261. RE3165R
   dihomo-gamma-linolenoyl-CoA + H+ + malonyl-CoA → CO2 + CoA + 3-oxo-docosa-cis,cis,cis-10,13,16-trienoyl-CoA  (endoplasmic reticulum)
   Genes: ELOVL5 or ELOVL1 or ELOVL6 or ELOVL2
   Evidence: PMID 10970790

262. RE3166R, EC 6.2.1.3
   H+ + NADPH + 3-oxo-docosa-cis,cis,cis-10,13,16-trienoyl-CoA ⇌ NADP+ + 3(S)-hydroxy-10,13,16-all-cis-docosatrienoyl-CoA  (endoplasmic reticulum)
   Genes: ELOVL1
   Evidence: PMID 10970790

263. RE3167R, EC 1.3.1.70
   3(S)-hydroxy-10,13,16-all-cis-docosatrienoyl-CoA ⇌ H2O + trans,cis,cis,cis-2,10,13,16-docosatetraenoyl-CoA  (endoplasmic reticulum)
   Genes: ELOVL1
   Evidence: PMID 10970790

264. RE3168R, EC 2.3.1.16
   H+ + NADPH + trans,cis,cis,cis-2,10,13,16-docosatetraenoyl-CoA ⇌ 10,13,16-docosatrienoyl-CoA + NADP+  (endoplasmic reticulum)
   Genes: ELOVL1
   Evidence: PMID 10970790

265. Transport of 2-Methylcrotonoyl Coenzyme A into Cytosol (2MB2COAc)
   tiglyl-CoA [mitochondria] ⇌ tiglyl-CoA [cytosol]
   Genes: DBI
   Evidence: PMID 20511713, 11859412, 16908521, 8001684

266. Production of Tiglylcarnitine (C51CPT1)
   L-carnitine + tiglyl-CoA ⇌ CoA + Tiglyl Carnitine  (cytosol)
   Genes: CPT1A or CPT1B
   Evidence: PMID 8930414, 14518824

267. Transport of (R)-3-Hydroxybutanoyl Coenzyme A into Cytosol (3HBCOARc)
   (R)-3-hydroxybutanoyl-CoA [mitochondria] ⇌ (R)-3-hydroxybutanoyl-CoA [cytosol]
   Genes: DBI
   Evidence: PMID 20511713, 11859412, 16908521, 8001684

268. Production of 3-Hydroxybytyryl Carnitinec (C4OHc)
   L-carnitine + (R)-3-hydroxybutanoyl-CoA ⇌ CoA + 3-Hydroxy Butyryl Carnitine  (cytosol)
   Genes: CPT1A or CPT1B
   Evidence: PMID 17442642

269. Production of Decanoylcarnitine (C100CPT1)
   decanoyl-CoA + L-carnitine ⇌ CoA + Decanoyl Carnitine  (cytosol)
   Genes: CPT1A or CPT1B
   Evidence: PMID 18767270, 18075239

270. Production of Sebacoylcarnitine (C10DCc)
   L-carnitine + Sebacoyl Coenzyme A ⇌ CoA + Sebacoyl Carnitine  (cytosol)
   Genes: CPT1A or CPT1B
   Evidence: PMID 20173117

271. Transport of Sebacoyl Carnitine into Cytosol (C10DCCACT)
   Sebacoyl Carnitine [peroxisome] ⇌ Sebacoyl Carnitine [cytosol]
   Genes: SLC25A20

272. Production of Dodecanoylcarnitine (C120CPT1)
   lauroyl-CoA + L-carnitine ⇌ CoA + Lauroyl Carnitine  (cytosol)
   Genes: CPT1A or CPT1B
   Evidence: PMID 12828998, 9498103, 3955080

273. Production of Myristoylcarnitine (C140CPT1)
   L-carnitine + myristoyl-CoA ⇌ CoA + tetradecenoylcarnitine(5)  (cytosol)
   Genes: CPT1A or CPT1B
   Evidence: PMID 19137688, 15653102, 12403251

274. Transport into the Mitochondria (Carnitine) (TTDCRNt), EC 2.7.1.28
   tetradecenoylcarnitine(5) [cytosol] ⇌ tetradecenoylcarnitine(5) [mitochondria]
   Genes: SLC25A20

275. Production of Tetradecadienoylcarnitine (C142CPT1)
   L-carnitine + Tetradecadienoyl Coenzyme A ⇌ CoA + Tetradecadienoyl Carnitine  (cytosol)
   Genes: CPT1A or CPT1B
   Evidence: PMID 11433098

276. Production of Hexanoylcarnitine (C60CPT1)
   hexanoyl-CoA + L-carnitine ⇌ CoA + Hexanoyl Carnitine  (cytosol)
   Genes: CPT1A or CPT1B
   Evidence: PMID 8214594, 8496747, 8491807

277. Production of Adipoylcarnitine (C6DCc)
   L-carnitine + Adipoyl Coenzyme A ⇌ CoA + Adipoyl Carnitine  (cytosol)
   Genes: CPT1A or CPT1B

278. Transport of Adipoyl Carnitine into Cytosol (C6DCCACT)
   Adipoyl Carnitine [peroxisome] ⇌ Adipoyl Carnitine [cytosol]
   Genes: SLC25A20

279. Production of Suberylcarnitine (C8DCc)
   L-carnitine + Suberyl Coenzyme A ⇌ CoA + Suberyl Carnitine  (cytosol)
   Genes: CPT1A or CPT1B

280. Transport of Suberyl Carnitine into Cytosol (SUBERCACT)
   Suberyl Carnitine [peroxisome] ⇌ Suberyl Carnitine [cytosol]
   Genes: SLC25A20

281. Absorption Or Uptake of 13-Docosenoic Acid into Cells (DOCO13EFATP)
   ATP [cytosol] + cis-erucic acid [extracellular] + CoA [cytosol] → AMP [cytosol] + PPi [cytosol] + 13-Docosenoyl Coenzyme A [cytosol]
   Genes: SLC27A1 or SLC27A4
   Evidence: PMID 16868315, 17901542, 17495600

282. Fatty Acid Beta Oxidation (C10:1->C8:0), Peroxisomal (FAOXC101C8x)
   (2E)-decenoyl-CoA + CoA + H2O + NAD+ → acetyl-CoA + H+ + NADH + octanoyl-CoA  (peroxisome)
   Genes: ACAA1 and EHHADH and HSD17B4
   Evidence: PMID 20558530

283. Fatty Acid Beta Xoidation (C12:1->C10), Peroxisomal (FAOXC121C10x)
   (2E)-dodecenoyl-CoA + CoA + H2O + NAD+ → acetyl-CoA + decanoyl-CoA + H+ + NADH  (peroxisome)
   Genes: ACAA1 and EHHADH and HSD17B4
   Evidence: PMID 10709653, 11296696, 11330072, 16766224

284. Formation of Dodecanedioyl Carnitine (FAOXC12DCc)
   L-carnitine + Dodecanedioyl Coenzyme A ⇌ CoA + Dodecanedioyl Carnitine  (cytosol)
   Genes: CPT1A or CPT1B

285. Transport of Dodecanedioyl Carnitine into Cytosol (FAOXC12DCTc)
   Dodecanedioyl Carnitine [peroxisome] ⇌ Dodecanedioyl Carnitine [cytosol]
   Genes: SLC25A20

286. Fatty Acid Beta Oxidation (C15Br->C13Br), Peroxisomal (FAOXC15BRC13BRx)
   CoA + H2O + NAD+ + O2 + Pristanoyl Coenzyme A → 4,8,12-trimethyltridecanoyl-CoA + H+ + H2O2 + NADH + propanoyl-CoA  (peroxisome)
   Genes: ACAA1 and ACOX3 and EHHADH and HSD17B4
   Evidence: PMID 11591435

287. Fatty Acid Beta Oxidation (C13Br->C11Br), Peroxisomal (FAOXC13BRC11BRx)
   4,8,12-trimethyltridecanoyl-CoA + CoA + H2O + NAD+ + O2 → acetyl-CoA + H+ + H2O2 + NADH + 2,6,10-Trimethyl Undecanoyl Coenzyme A  (peroxisome)
   Genes: ACAA1 and ACOX3 and EHHADH and HSD17B4
   Evidence: PMID 11591435

288. Fatty Acid Beta Oxidation (C11Br->C9Br), Peroxisomal (FAOXC11BRC9BRx)
   CoA + H+ + H2O + NAD+ + O2 + 2,6,10-Trimethyl Undecanoyl Coenzyme A → H2O2 + NADH + propanoyl-CoA + 4,8 Dimethylnonanoyl Coenzyme A  (peroxisome)
   Genes: ACAA1 and ACOX3 and EHHADH and HSD17B4
   Evidence: PMID 11591435

289. Fatty Acid Alpha Oxidation (2-Hydroxyphytanoyl Coenzyme A) (NADP), Peroxisomal (FAOXC15NADPx)
   2-hydroxyphytanoyl-CoA + H2O + NADP+ → formyl-CoA + 2 H+ + NADPH + pristanic acid  (peroxisome)
   Genes: ALDH3A2 and HACL1
   Evidence: PMID 11356164, 8144536

290. Fatty Acid Alpha Oxidation (2-Hydroxyphytanoyl Coenzyme A) (NAD), Peroxisomal (FAOXC15NADx)
   2-hydroxyphytanoyl-CoA + H2O + NAD+ → formyl-CoA + 2 H+ + NADH + pristanic acid  (peroxisome)
   Genes: ALDH3A2 and HACL1
   Evidence: PMID 11591435

291. Fatty Acid Beta Oxidation (C17->C15), Mitochondrial (FAOXC17C15m)
   CoA + FAD + H2O + heptadecanoyl-CoA + NAD+ → acetyl-CoA + FADH2 + H+ + NADH + pentadecanoyl-CoA  (mitochondria)
   Genes: ACADVL and HADHA and HADHB

292. Beta Oxidation of Long Chain Fatty Acid (Odd Chain) (FAOXC150m), EC 1.3.99.3
   6 CoA + 6 FAD + 6 H2O + 6 NAD+ + pentadecanoyl-CoA → 6 acetyl-CoA + 6 FADH2 + 6 H+ + 6 NADH + propanoyl-CoA  (mitochondria)
   Genes: ACADM or ACADS
   Evidence: PMID 2565344

293. Fatty Acid Beta Oxidation (C15->C13), Mitochondrial (FAOXC15C13m)
   CoA + FAD + H2O + NAD+ + pentadecanoyl-CoA → acetyl-CoA + FADH2 + H+ + NADH + Tridecanoyl Coenzyme A  (mitochondria)
   Genes: ACADVL and HADHA and HADHB

294. Fatty Acid Beta Oxidation (C13->C11), Mitochondrial (FAOXC13C11m)
   CoA + FAD + H2O + NAD+ + Tridecanoyl Coenzyme A → acetyl-CoA + FADH2 + H+ + NADH + Undecanoyl Coenzyme A  (mitochondria)
   Genes: ACADVL and HADHA and HADHB

295. Fatty Acid Beta Oxidation (C11->C9), Mitochondrial (FAOXC11C9m)
   CoA + FAD + H2O + NAD+ + Undecanoyl Coenzyme A → acetyl-CoA + FADH2 + H+ + NADH + Nonanoyl Coenzyme A  (mitochondria)
   Genes: ACADM and ECHS1 and HADH and ACAA2

296. Fatty Acid Beta Oxidation (C9->C7), Mitochondrial (FAOXC9C7m)
   CoA + FAD + H2O + NAD+ + Nonanoyl Coenzyme A → acetyl-CoA + FADH2 + H+ + NADH + Heptanoyl Coenzyme A  (mitochondria)
   Genes: ACADM and ECHS1 and HADH and ACAA2

297. Fatty Acid Beta Oxidation (C7->C5), Mitochondrial (FAOXC7C5m)
   CoA + FAD + H2O + NAD+ + Heptanoyl Coenzyme A → acetyl-CoA + FADH2 + H+ + NADH + Pentanoyl Coenzyme A  (mitochondria)
   Genes: ACADM and ECHS1 and HADH and ACAA2

298. Fatty Acid Beta Oxidation (C5->C3), Mitochondrial (FAOXC5C3x)
   CoA + FAD + H2O + NAD+ + Pentanoyl Coenzyme A → acetyl-CoA + FADH2 + H+ + NADH + propanoyl-CoA  (mitochondria)
   Genes: ACADS and ECHS1 and HADH and ACAA2

299. Fatty Acid Beta Oxidation (C18:2->C16:2), Mitochondrial (FAOXC182C162m)
   CoA + FAD + H2O + linoleoyl-CoA + NAD+ → acetyl-CoA + FADH2 + H+ + NADH + 7,10-Hexadecadienoyl Coenzyme A  (mitochondria)
   Genes: ACADVL and HADHA and HADHB

300. Fatty Acid Beta Oxidation (C16:2->C14:2), Mitochondrial (FAOXC162C142m)
   CoA + FAD + H2O + NAD+ + 7,10-Hexadecadienoyl Coenzyme A → acetyl-CoA + FADH2 + H+ + NADH + 5,8-Tetradecadienoyl Coenzyme A  (mitochondria)
   Genes: ACADVL and HADHA and HADHB
   Evidence: PMID 20195903, 20490924

301. Fatty Acid Beta Oxidation (C18:2->C18:2Oh), Mitochondrial (FAOXC182C182OHm)
   FAD + H2O + linoleoyl-CoA → FADH2 + 3-Hydroxyoctadecadienoyl Coenzyme A  (mitochondria)
   Genes: ACADVL and HADHA
   Evidence: PMID 9510849

302. Transport of 3-Hydroxyoctadecadienoyl Coenzyme A from Mitochondria into Cytosol (OCTDEC2ACBP)
   3-Hydroxyoctadecadienoyl Coenzyme A [mitochondria] ⇌ 3-Hydroxyoctadecadienoyl Coenzyme A [cytosol]
   Genes: DBI
   Evidence: PMID 20511713, 11859412, 16908521, 8001684

303. Production of 3-Hydroxyoctadecadienoylcarnitine (C182OHc)
   L-carnitine + 3-Hydroxyoctadecadienoyl Coenzyme A ⇌ CoA + 3-Hydroxyoctadecadienoylcarnitine  (cytosol)
   Genes: CPT1A or CPT1B

304. Fatty Acid Beta Oxidation (C22:5->C22:6), Mitochondrial (FAOXC225C226m)
   (4Z,7Z,10Z,13Z,16Z)-docosapentaenoyl-CoA + FAD → FADH2 + 2,4,7,10,13,16-Docosahexenoyl Coenzyme A  (mitochondria)
   Genes: ACADVL

305. Fatty Acid Beta Oxidation (C22:6->C22:5), Mitochondrial (FAOXC226C225m)
   H+ + NADPH + 2,4,7,10,13,16-Docosahexenoyl Coenzyme A → NADP+ + 3,7,10,13,16-Docosapentenoyl Coenzyme A  (mitochondria)
   Genes: DECR1
   Evidence: PMID 7818482

306. Isomerization (C22:5), Mitochondrial (FAOXC225m)
   3,7,10,13,16-Docosapentenoyl Coenzyme A → 2,7,10,13,16-Docosapentenoyl Coenzyme A  (mitochondria)
   Genes: ECI1

307. Fatty Acid Beta Oxidation (C22:5->C20:4), Mitochondrial (FAOXC225C204m)
   CoA + H2O + NAD+ + 2,7,10,13,16-Docosapentenoyl Coenzyme A → acetyl-CoA + H+ + NADH + 5,8,11,14-Eicosatetraenoyl Coenzyme A  (mitochondria)
   Genes: HADHA and HADHB
   Evidence: PMID 20195903, 20490924

308. Fatty Acid Beta Oxidation (C20:4->C18:4), Mitochondrial (FAOXC204C184m)
   CoA + FAD + H2O + NAD+ + 5,8,11,14-Eicosatetraenoyl Coenzyme A → acetyl-CoA + FADH2 + H+ + NADH + 3,6,9,12-Octadecatetraenoyl Coenzyme A  (mitochondria)
   Genes: ACADVL and HADHA and HADHB
   Evidence: PMID 20195903, 20490924

309. Isomerization of (C18:4), Mitochondrial (FAOXC184m)
   3,6,9,12-Octadecatetraenoyl Coenzyme A → 2,6,9,12-Octadecatetraenoyl Coenzyme A  (mitochondria)
   Genes: ECI1

310. Fatty Acid Beta Oxidation (C18:4->C16:3), Mitochondrial (FAOXC184C163m)
   CoA + H2O + NAD+ + 2,6,9,12-Octadecatetraenoyl Coenzyme A → acetyl-CoA + H+ + NADH + 4,7,10-Hexadecatrienoyl Coenzyme A  (mitochondria)
   Genes: HADHA and HADHB
   Evidence: PMID 20195903, 20490924

311. Fatty Acid Beta Oxidation (C22:6->C22:7), Mitochondrial (FAOXC226C227m)
   (4Z,7Z,10Z,13Z,16Z,19Z)-docosahexaenoyl-CoA + FAD → FADH2 + 2,4,7,10,13,16,19-Docosaheptenoyl Coenzyme A  (mitochondria)
   Genes: ACADVL

312. Fatty Acid Beta Oxidation (C22:7->C22:6), Mitochondrial (FAOXC227C226m)
   H+ + NADPH + 2,4,7,10,13,16,19-Docosaheptenoyl Coenzyme A → NADP+ + 3,7,10,13,16,19-Docosahexenoyl Coenzyme A  (mitochondria)
   Genes: DECR1
   Evidence: PMID 7818482

313. Isomerization (C22:6), Mitochondrial (FAOXC226m)
   3,7,10,13,16,19-Docosahexenoyl Coenzyme A → 2,7,10,13,16,19-Docosahexenoyl Coenzyme A  (mitochondria)
   Genes: ECI1

314. Fatty Acid Beta Oxidation (C22:6->C20:5), Mitochondrial (FAOXC226C205m)
   CoA + H2O + NAD+ + 2,7,10,13,16,19-Docosahexenoyl Coenzyme A → acetyl-CoA + H+ + NADH + 5,8,11,14,17-Eicosapentenoyl Coenzyme A  (mitochondria)
   Genes: ACADVL and HADHA and HADHB
   Evidence: PMID 20195903, 20490924

315. Fatty Acid Beta Oxidation (C20:5->C18:5), Mitochondrial (FAOXC205C185m)
   CoA + FAD + H2O + NAD+ + 5,8,11,14,17-Eicosapentenoyl Coenzyme A → acetyl-CoA + FADH2 + H+ + NADH + 3,6,9,12,15-Octadecapentenoyl Coenzyme A  (mitochondria)
   Genes: ACADVL and HADHA and HADHB
   Evidence: PMID 20195903, 20490924

316. Isomerization (C18:5), Mitochondrial (FAOXC185m)
   3,6,9,12,15-Octadecapentenoyl Coenzyme A → 2,6,9,12,15-Octadecapentenoyl Coenzyme A  (mitochondria)
   Genes: ECI1

317. Fatty Acid Beta Oxidation (C18:5->C16:4), Mitochondrial (FAOXC185C164m)
   CoA + H2O + NAD+ + 2,6,9,12,15-Octadecapentenoyl Coenzyme A → acetyl-CoA + H+ + NADH + 4,7,10,13-Hexadecatetraenoyl Coenzyme A  (mitochondria)
   Genes: ACADVL and HADHA and HADHB
   Evidence: PMID 20195903, 20490924

318. Hydrolysis of 5, 8, 11, 14, 17-Eicosapentenoylcoa to 5, 8, 11, 14, 17-Eicosapentenoic Acid (5EIPENCm), EC 3.1.2.2
   H2O + 5,8,11,14,17-Eicosapentenoyl Coenzyme A → CoA + H+ + 5,8,11,14,17-Eicosapentenoic Acid  (mitochondria)
   Genes: ACOT7 or ACOT8 or ACOT13 or ACOT2
   Evidence: PMID 11755680

319. Fatty Acid Omega Oxidation (C22->W-Ohc22), Endoplasmatic Reticulum (FAOXC22OHC22r)
   behenic acid + NADPH + O2 → H2O + NADP+ + W-Hydroxydocosanoicacid  (endoplasmic reticulum)
   Genes: CYP4F2 and CYP4F3
   Evidence: PMID 15716582, 19783438

320. Transport of W-Hydroxydocosanoic Acid by Diffusion (OMHDOCOSACTD)
   W-Hydroxydocosanoicacid [endoplasmic reticulum] ⇌ W-Hydroxydocosanoicacid [cytosol]
   Evidence: PMID 10331655, 11478366

321. Fatty Acid Omega Oxidation (W-Ohc22->C22Dc) (FAOXOHC22C22DCc)
   H2O + 2 NAD+ + W-Hydroxydocosanoicacid → 2 H+ + 2 NADH + Docosanedioicacid  (cytosol)
   Genes: ALDH3A2 and ADH5
   Evidence: PMID 15716582

322. Fatty Acid Beta Oxidation (C24:1->C22:1), Peroxisomal (FAOXC241C221x)
   (15Z)-tetracosenoyl-CoA + CoA + H2O + NAD+ + O2 → acetyl-CoA + H+ + H2O2 + NADH + 13-Docosenoyl Coenzyme A  (peroxisome)
   Genes: ACAA1 and EHHADH and HSD17B4 and ACOX1
   Evidence: PMID 20626744

323. Fatty Acid Beta Oxidation (C22:1->C20:1), Peroxisomal (FAOXC221C201x)
   CoA + H2O + NAD+ + O2 + 13-Docosenoyl Coenzyme A → acetyl-CoA + H+ + H2O2 + NADH + 11-Eicosenoyl Coenzyme A  (peroxisome)
   Genes: ACAA1 and EHHADH and HSD17B4 and ACOX1
   Evidence: PMID 20626744

324. Fatty Acid Beta Xoidation (C20:1->C18:1), Peroxisomal (FAOXC201C181x)
   CoA + H2O + NAD+ + O2 + 11-Eicosenoyl Coenzyme A → acetyl-CoA + H+ + H2O2 + NADH + 9-Octadecenoyl Coenzyme A  (peroxisome)
   Genes: ACAA1 and EHHADH and HSD17B4 and ACOX1
   Evidence: PMID 20626744, 3821403

325. Fatty Acid Beta Xoidation (C18:1->C16:1), Peroxisomal (FAOXC181C161x)
   CoA + H2O + NAD+ + O2 + 9-Octadecenoyl Coenzyme A → acetyl-CoA + H+ + H2O2 + NADH + 7-Hexadecenoyl Coenzyme A  (peroxisome)
   Genes: ACAA1 and EHHADH and HSD17B4 and ACOX1
   Evidence: PMID 10709653, 11296696, 11330072, 16766224, 3821403

326. Fatty Acid Beta Xoidation (C16:1->C14:1), Peroxisomal (FAOXC161C141x)
   CoA + H2O + NAD+ + O2 + 7-Hexadecenoyl Coenzyme A → acetyl-CoA + H+ + H2O2 + NADH + 5-Tetradecenoyl Coenzyme A  (peroxisome)
   Genes: ACAA1 and EHHADH and HSD17B4 and ACOX1
   Evidence: PMID 10709653, 11296696, 11330072, 16766224

327. Fatty Acid Beta Xoidation (C14:1->C12:1), Peroxisomal (FAOXC141C121x)
   CoA + H2O + NAD+ + O2 + 5-Tetradecenoyl Coenzyme A → (3Z)-dodecenoyl-CoA + acetyl-CoA + H+ + H2O2 + NADH  (peroxisome)
   Genes: ACAA1 and EHHADH and HSD17B4 and ACOX1
   Evidence: PMID 10709653, 11296696, 11330072, 16766224

328. Malonylcoa->Malonylcarnitine (FAOXC3DC)
   L-carnitine + malonyl-CoA ⇌ CoA + Malonyl Carnitine  (cytosol)
   Genes: CPT1A or CPT1B
   Evidence: PMID 12651823, 18192268

329. Succ->C4Dcc (FAOXC4C4DCc)
   L-carnitine + succinyl-CoA ⇌ CoA + Succinyl Carnitine  (cytosol)
   Genes: CPT1A or CPT1B
   Evidence: PMID 15060085

330. Transport of Succinyl Carnitine into Cytosol (C4DCCACT)
   Succinyl Carnitine [peroxisome] ⇌ Succinyl Carnitine [cytosol]
   Genes: SLC25A20

331. Fatty Acid Omega Oxidation (W-Ohc16->C16Dc) (FAOXOHC16C16DCc)
   16-hydroxyhexadecanoic acid + H2O + 2 NAD+ → 2 H+ + 2 NADH + Hexadecanediocacid  (cytosol)
   Genes: ALDH3A2 and ADH5
   Evidence: PMID 15060085

332. Transport of Hexadecanedioc Acid by Diffusion (HEXDIACtr)
   Hexadecanediocacid [cytosol] ⇌ Hexadecanediocacid [endoplasmic reticulum]
   Evidence: PMID 10331655, 11478366

333. Fatty Acid Activation (C16Dc), Endoplasmatic Reticulum (FAOXC16DCr)
   ATP + CoA + Hexadecanediocacid → AMP + PPi + Hexadecanedioyl Coenzyme A  (endoplasmic reticulum)
   Genes: ACSL5
   Evidence: PMID 15060085

334. Transport of Hexadecanedioyl Coa (HEXDICOAACBP)
   Hexadecanedioyl Coenzyme A [endoplasmic reticulum] ⇌ Hexadecanedioyl Coenzyme A [cytosol]
   Genes: DBI
   Evidence: PMID 20511713, 11859412, 16908521, 8001684

335. Production of Hexadecanedioylcarnitine (C16DCc)
   L-carnitine + Hexadecanedioyl Coenzyme A ⇌ CoA + Hexadecanedioic Acid Mono-L-Carnitine Ester  (cytosol)
   Genes: CPT1A or CPT1B
   Evidence: PMID 20173117

336. Transport of Hexadecanedioyl Coa (HEXDICOAACBPx)
   Hexadecanedioyl Coenzyme A [endoplasmic reticulum] → Hexadecanedioyl Coenzyme A [peroxisome]
   Genes: DBI
   Evidence: PMID 20511713, 11859412, 16908521, 8001684

337. Fatty Acid Beta Oxidation (C16Dc->C14Dc), Peroxisomal (FAOXC16DCC14DCx)
   CoA + H2O + NAD+ + O2 + Hexadecanedioyl Coenzyme A → acetyl-CoA + H+ + H2O2 + NADH + Tetradecanedioyl Coenzyme A  (peroxisome)
   Genes: ACAA1 and EHHADH and HSD17B4 and ACOX1
   Evidence: PMID 15060085, 9827430

338. Fatty Acid Beta Oxidation (C14Dc->C12Dc), Peroxisomal (FAOXC14DCC12DCx)
   CoA + H2O + NAD+ + O2 + Tetradecanedioyl Coenzyme A → acetyl-CoA + H+ + H2O2 + NADH + Dodecanedioyl Coenzyme A  (peroxisome)
   Genes: ACAA1 and EHHADH and HSD17B4 and ACOX1
   Evidence: PMID 15060085, 9827430, 12651823

339. Thioesterification of Dodecanedioyl Coenzyme A for Release into Cytosol (C12DCACOT)
   H2O + Dodecanedioyl Coenzyme A → CoA + H+ + Dodecanedioic Acid  (peroxisome)
   Genes: ACOT8
   Evidence: PMID 15007068, 18538142

340. Fatty Acid Beta Oxidation (C12Dc->C10Dc), Peroxisomal (FAOXC12DCC10DCx)
   CoA + H2O + NAD+ + O2 + Dodecanedioyl Coenzyme A → acetyl-CoA + H+ + H2O2 + NADH + Sebacoyl Coenzyme A  (peroxisome)
   Genes: ACAA1 and EHHADH and HSD17B4 and ACOX1
   Evidence: PMID 15060085, 9827430

341. Fatty Acid Beta Oxidation (C10Dc->C8Dc) (FAOXC10DCC8DCx)
   CoA + H2O + NAD+ + O2 + Sebacoyl Coenzyme A → acetyl-CoA + H+ + H2O2 + NADH + Suberyl Coenzyme A  (peroxisome)
   Genes: ACAA1 and EHHADH and HSD17B4 and ACOX1
   Evidence: PMID 15060085, 9827430

342. Fatty Acid Beta Oxidation (C8Dc->C6Dc), Peroxisomal (FAOXC8DCC6DCx)
   CoA + H2O + NAD+ + O2 + Suberyl Coenzyme A → acetyl-CoA + H+ + H2O2 + NADH + Adipoyl Coenzyme A  (peroxisome)
   Genes: ACAA1 and EHHADH and HSD17B4 and ACOX1
   Evidence: PMID 15060085, 9827430

343. Production of Adipoyl Carnitine (ADPCOACROT)
   L-carnitine + Adipoyl Coenzyme A ⇌ CoA + Adipoyl Carnitine  (peroxisome)
   Genes: CROT
   Evidence: PMID 15060085, 20560540

344. Thioesterification of Adipoyl Coenzyme A for Release into Cytosol (ADPCOAPTE)
   H2O + Adipoyl Coenzyme A → CoA + H+ + Adipic Acid  (peroxisome)
   Genes: ACOT8
   Evidence: PMID 15007068, 18538142

345. Fatty Acid Beta Oxidation (C6Dc->C4Dc), Peroxisomal (FAOXC6DCC4DCx)
   CoA + H2O + NAD+ + O2 + Adipoyl Coenzyme A → acetyl-CoA + H+ + H2O2 + NADH + succinyl-CoA  (peroxisome)
   Genes: ACAA1 and EHHADH and HSD17B4 and ACOX1
   Evidence: PMID 15060085, 9827430

346. Production of Succinyl Carnitine (SUCCCROT)
   L-carnitine + succinyl-CoA ⇌ CoA + Succinyl Carnitine  (peroxisome)
   Genes: CROT
   Evidence: PMID 15060085, 20560540

347. Thioesterification of Succinyl Coenzyme A for Release into Cytosol (SUCCOAPET), EC 3.1.2.3
   H2O + succinyl-CoA → CoA + H+ + succinate  (peroxisome)
   Genes: ACOT8
   Evidence: PMID 15007068, 18538142

348. Formation of 3-Hydroxy-Adipoyl Coa (3HADICOAx), EC 1.3.3.6, 4.2.1.17
   H2O + O2 + Adipoyl Coenzyme A → H2O2 + 3-Hydroxy-Adipoyl Coenzyme A  (peroxisome)
   Genes: (EHHADH and ACOX1) or (ECH1 and ACOX1)
   Evidence: PMID 2739576

349. Thioesterification of Suberyl Coenzyme A for Release into Cytosol (SBCOAACOTx)
   H2O + Suberyl Coenzyme A → CoA + H+ + Suberic Acid  (peroxisome)
   Genes: ACOT8
   Evidence: PMID 15007068, 18538142

350. Production of Suberyl Carnitine (SUBERCROT)
   L-carnitine + Suberyl Coenzyme A ⇌ CoA + Suberyl Carnitine  (peroxisome)
   Genes: CROT
   Evidence: PMID 15060085, 20560540

351. Formation of 3-Hydoxy-Suberyl Coa (3OHSUBCOAx), EC 1.3.3.6, 4.2.1.17
   H2O + O2 + Suberyl Coenzyme A → H2O2 + 3-Hydoxy-Suberyl Coenzyme A  (peroxisome)
   Genes: (EHHADH and ACOX1) or (ECH1 and ACOX1)

352. Production of Sebacoyl Carnitine (SEBCOACROT)
   L-carnitine + Sebacoyl Coenzyme A ⇌ CoA + Sebacoyl Carnitine  (peroxisome)
   Genes: CROT
   Evidence: PMID 15060085, 20560540

353. Thioesterification of Sebacoylcoa for Release into Cytosol (SEBCOAPET)
   H2O + Sebacoyl Coenzyme A → CoA + H+ + Sebacicacid  (peroxisome)
   Genes: ACOT8
   Evidence: PMID 15007068, 18538142

354. Formation of 3-Hydroxy-Sebacoyl Coa (3OHSEBCOAx), EC 1.3.3.6, 4.2.1.17
   H2O + O2 + Sebacoyl Coenzyme A → H2O2 + 3-Hydroxy-Sebacoyl Coenzyme A  (peroxisome)
   Genes: (EHHADH and ACOX1) or (ECH1 and ACOX1)
   Evidence: PMID 8295400, 14708889, 1444166

355. Production of Dodecanedioyl Carnitine (FAOXC12DCx)
   L-carnitine + Dodecanedioyl Coenzyme A ⇌ CoA + Dodecanedioyl Carnitine  (peroxisome)
   Genes: CROT
   Evidence: PMID 15060085, 20560540

356. Fatty Acid Beta Oxidation Trans (C18:2->C16:2), Mitochondrial (FAOXTC182TC162m)
   (6Z,9Z)-octadecadienoyl-CoA + CoA + FAD + H2O + NAD+ → acetyl-CoA + FADH2 + H+ + NADH + Trans7,10-Hexadecadienoyl Coenzyme A  (mitochondria)
   Genes: ACADVL and HADHA and HADHB
   Evidence: PMID 20195903, 20490924

357. Fatty Acid Beta Oxidation (C16:2->C16:2Oh), Mitochondrial (FAOXC162C162OHm)
   FAD + H2O + Trans7,10-Hexadecadienoyl Coenzyme A → FADH2 + 3-Hydroxy Trans7,10-Hexadecadienoyl Coenzyme A  (mitochondria)
   Genes: ACADVL and HADHA
   Evidence: PMID 21281499

358. Transport of 3-Hydroxy Trans7, 10-Hexadecadienoylcoa from Mitochondria into Cytosol (C162ACBP)
   3-Hydroxy Trans7,10-Hexadecadienoyl Coenzyme A [mitochondria] ⇌ 3-Hydroxy Trans7,10-Hexadecadienoyl Coenzyme A [cytosol]
   Genes: DBI
   Evidence: PMID 20511713, 11859412, 16908521, 8001684

359. Production of 3-Hydroxy Hexadecadienoyl Carnitine (C162OHc)
   L-carnitine + 3-Hydroxy Trans7,10-Hexadecadienoyl Coenzyme A ⇌ CoA + 3-Hydroxy Trans7,10-Hexadecadienoyl Carnitine  (cytosol)
   Genes: CPT1A or CPT1B
   Evidence: PMID 21281499

360. Fatty Acid Beta Oxidation Trans (C16:2->C14:2), Mitochondrial (FAOXTC162TC142m)
   CoA + FAD + H2O + NAD+ + Trans7,10-Hexadecadienoyl Coenzyme A → acetyl-CoA + FADH2 + H+ + NADH + Trans5,8Tetradecadienoyl Coenzyme A  (mitochondria)
   Genes: ACADVL and HADHA and HADHB
   Evidence: PMID 20195903, 20490924

361. Fatty Acid Beta Oxidation (C14:2->C14:2Oh), Mitochondrial (FAOXC142C142OHm)
   FAD + H2O + Trans5,8Tetradecadienoyl Coenzyme A → FADH2 + 3-Hydroxy Trans5,8Tetradecadienoyl Coenzyme A  (mitochondria)
   Genes: ACADVL and HADHA
   Evidence: PMID 21281499

362. Transport of 3-Hydroxytetradeca Dienoyl Coenzyme A from Mitochondria into Cytosol (C142ACBP)
   3-Hydroxy Trans5,8Tetradecadienoyl Coenzyme A [mitochondria] ⇌ 3-Hydroxy Trans5,8Tetradecadienoyl Coenzyme A [cytosol]
   Genes: DBI
   Evidence: PMID 20511713, 11859412, 16908521, 8001684

363. Production of 3-Hydroxytetradeca Dienoyl Carnitine (C142OHc)
   L-carnitine + 3-Hydroxy Trans5,8Tetradecadienoyl Coenzyme A ⇌ CoA + 3-Hydroxy Trans5,8Tetradecadienoyl Carnitine  (cytosol)
   Genes: CPT1A or CPT1B
   Evidence: PMID 21281499

364. Fatty Acid Beta Oxidation Trans (C14:2->C12:2), Mitochondrial (FAOXTC142TC122m)
   CoA + FAD + H2O + NAD+ + Trans5,8Tetradecadienoyl Coenzyme A → acetyl-CoA + FADH2 + H+ + NADH + Trans3,6Dodecadienoyl Coenzyme A  (mitochondria)
   Genes: ACADVL and HADHA and HADHB
   Evidence: PMID 20195903, 20490924

365. Isomerization Trans (C12:2), Mitochondrial (FAOXTC122m)
   Trans3,6Dodecadienoyl Coenzyme A → Trans2,6Dodecadienoyl Coenzyme A  (mitochondria)
   Genes: ECI1

366. Fatty Acid Beta Oxidation Trans (C12:2->C10:1), Mitochondrial (FAOXTC122TC101m)
   CoA + H2O + NAD+ + Trans2,6Dodecadienoyl Coenzyme A → acetyl-CoA + H+ + NADH + Trans4Decenoyl Coenzyme A  (mitochondria)
   Genes: ECHS1 and HADH and ACAA2
   Evidence: PMID 20195903, 20490924

367. Fatty Acid Beta Oxidation Trans (C10:1->C10:2), Mitochondrial (FAOXTC101TC102m)
   FAD + Trans4Decenoyl Coenzyme A → FADH2 + Cis2Trans4Decadienoyl Coenzyme A  (mitochondria)
   Genes: ACADM
   Evidence: PMID 15337167

368. Fatty Acid Beta Oxidation Trans (C10:2->C10:1), Mitochondrial (FAOXTC102C101m)
   H+ + NADPH + Cis2Trans4Decadienoyl Coenzyme A → NADP+ + trans-3-decenoyl-CoA  (mitochondria)
   Genes: DECR1
   Evidence: PMID 7818482

369. Hydrolysis of Trans7, 10-Hexadecadienoylcoa to 7Z, 10Z-Hexadecadienoic Acid (THEXDDm), EC 3.1.2.2
   H2O + Trans7,10-Hexadecadienoyl Coenzyme A → CoA + H+ + 7Z,10Z-Hexadecadienoic Acid  (mitochondria)
   Genes: ACOT7 or ACOT8 or ACOT13 or ACOT2
   Evidence: PMID 11755680

370. Transport of Glutaryl Coenzyme A from Mitochondria into Cytosol (GLUTCOAACBP)
   glutaryl-CoA [mitochondria] ⇌ glutaryl-CoA [cytosol]
   Genes: DBI
   Evidence: PMID 20511713, 11859412, 16908521, 8001684

371. Production of Glutaryl Carnitine (FAOXC5C5DCc)
   H+ + L-carnitine + glutaryl-CoA ⇌ CoA + Glutaryl Carnitine  (cytosol)
   Genes: CPT1A or CPT1B
   Evidence: PMID 16602100

372. Transport of 3-Hydroxyisovalerylcoa from Mitochondria into the Cytosol (HIVCACBP)
   3-Hydroxyisovaleryl Coenzyme A [mitochondria] ⇌ 3-Hydroxyisovaleryl Coenzyme A [cytosol]
   Genes: DBI
   Evidence: PMID 20511713, 11859412, 16908521, 8001684

373. (3-Hydroxyisovalerylcoa->3-Hydroxyisovalerylcarnitine) (FAOXC5OHc)
   L-carnitine + 3-Hydroxyisovaleryl Coenzyme A ⇌ CoA + 3-Hydroxy-Isovaleryl Carnitine  (cytosol)
   Genes: CPT1A or CPT1B

374. Transport of Isovaleryl Coenzyme A from Mitochondria into Cytosol (IVCOAACBP)
   isovaleryl-CoA [mitochondria] → isovaleryl-CoA [cytosol]
   Genes: DBI
   Evidence: PMID 20511713, 11859412, 16908521, 8001684

375. Production of Isovalerylcarnitine (C50CPT1)
   L-carnitine + isovaleryl-CoA ⇌ CoA + Isovaleryl Carnitine  (cytosol)
   Genes: CPT1A or CPT1B
   Evidence: PMID 20807522, 20591710

376. Uptake of Vaccenic Acid (OCT11EFATP)
   ATP [cytosol] + cis-vaccenic acid [extracellular] + CoA [cytosol] → AMP [cytosol] + PPi [cytosol] + 11-Octadecenoyl Coenzyme A [cytosol]
   Genes: SLC27A1 or SLC27A4
   Evidence: PMID 16868315, 17901542, 17495600

377. Transport of 11-Octadecenoyl Carnitine into the Mitochondrial Matrix (OCD11COACPT1)
   L-carnitine + 11-Octadecenoyl Coenzyme A ⇌ CoA + 11-Octadecenoyl Carnitine  (cytosol)
   Genes: CPT1A or CPT1B

378. Transport of 11-Octadecenoyl Carnitine into the Mitochondrial Matrix (OCD11CRNCACT)
   11-Octadecenoyl Carnitine [cytosol] ⇌ 11-Octadecenoyl Carnitine [mitochondria]
   Genes: SLC25A20

379. Hydrolysis of Fatty Acyl Coenzyme A (14:1) (TTDCEAc)
   H2O + Tetradecenoyl Coenzyme A (N-C14:1) → (9E)-tetradecenoic acid + CoA + H+  (cytosol)
   Genes: ACOT1

380. Dehydrogenation of Heptadecanoyl Coa (HPDECECOAm), EC 1.3.8.8
   FAD + heptadecanoyl-CoA → FADH2 + Trans-Delta-2-Heptadecanoyl Coenzyme A  (mitochondria)
   Genes: ACADL

381. Hydrolysis of Heptadecenoyl Coa (HPDECEm), EC 3.1.2.2
   H2O + Trans-Delta-2-Heptadecanoyl Coenzyme A → CoA + H+ + Trans-Delta-2-Heptadecanoic Acid  (mitochondria)
   Genes: ACOT7 or ACOT8 or ACOT13 or ACOT2
   Evidence: PMID 11755680

382. Hydrolysis of Trans, Cis, Cis-2, 11, 14-Eicosatrienoyl Coenzyme A to Trans, Cis, Cis-2, 11, 14-Eicosatrienoic Acid (EIC21114TRc), EC 3.1.2.2
   H2O + trans,cis,cis-2,11,14-eicosatrienoyl-CoA → CoA + H+ + Trans,Cis,Cis-2,11,14-Eicosatrienoic Acid  (cytosol)
   Genes: ACOT7 or ACOT13 or ACOT11 or ACOT1
   Evidence: PMID 11755680

383. Electron Transfer Flavoprotein (ETF)
   FADH2 + Electron Transfer Flavoprotein Oxidized → FAD + Electron Transfer Flavoprotein Reduced  (mitochondria)
   Genes: ETFB and ETFA
   Evidence: PMID 3170610, 7601336

384. Electron Transfer Flavoprotein-Ubiquinone Oxidoreductase (ETFQO), EC 1.5.5.1
   ubiquinone + Electron Transfer Flavoprotein Reduced → ubiquinol + Electron Transfer Flavoprotein Oxidized  (mitochondria)
   Genes: ETFDH
   Evidence: PMID 10444348, 12049629

Boundary reactions, cytosol, closed by default: Tetradecadienoyl Coenzyme A.